# De Novo Triacylglycerol Biosynthesis TG(19:0/a-21:0/a-15:0) (SMP0101668, PW102708)

Organism: Mus musculus
Category: Metabolic
Propagated by homology from PW034362

## Summary
A triglyceride (TG, triacylglycerol, TAG, or triacylglyceride) is an ester derived from glycerol and three fatty acids. Triglycerides are the main constituents of body fat in humans and other animals, as well as vegetable fat. They are also present in the blood to enable the bidirectional transference of adipose fat and blood glucose from the liver, and are a major component of human skin oils (Wikipedia). De novo biosynthesis of triglycerides is also known as the phosphatidic acid pathway, and it is mainly associated with the liver and adipose tissue. All membrane-localized enzymes are coloured dark green in the image. First, dihydroxyacetone phosphate (or glycerone phosphate) from glycolysis is used by the cytosolic enzyme glycerol-3-phosphate dehydrogenase [NAD(+)] to synthesize sn-glycerol 3-phosphate. Second, the mitochondrial outer membrane enzyme glycerol-3-phosphate acyltransferase esterifies an acyl-group to the sn-1 position of sn-glycerol 3-phosphate to form 1-acyl-sn-glycerol 3-phosphate (lysophosphatidic acid or LPA). The next three steps are localized to the endoplasmic reticulum membrane. The enzyme 1-acyl-sn-glycerol-3-phosphate acyltransferase converts LPA into phosphatidic acid (1,2-diacyl-sn-glycerol 3-phosphate) by esterifying an acyl-group to the sn-2 position of the glycerol backbone. Next, magnesium-dependent phosphatidate phosphatase catalyzes the conversion of phosphatidic acid into diacylglycerol. Last, the enzyme diacylglycerol O-acyltransferase synthesizes triacylglycerol from diacylglycerol and a fatty acyl-CoA.

## Reactions
1. NADH + Dihydroxyacetone phosphate + Hydrogen Ion => NAD + Glycerol 3-phosphate; enzyme: Glycerol-3-phosphate dehydrogenase [NAD(+)], cytoplasmic (Gpd1)
2. Nonadecanoyl-CoA + Glycerol 3-phosphate => Coenzyme A + LPA(19:0/0:0); enzyme: Glycerol-3-phosphate acyltransferase 1, mitochondrial (Gpam)
3. Transport: LPA(19:0/0:0) [Mitochondrial Outer Membrane] => LPA(19:0/0:0) [Endoplasmic Reticulum Membrane]
4. Anteisoheneicosanoyl-CoA + LPA(19:0/0:0) => Coenzyme A + PA(19:0/a-21:0); enzyme: 1-acyl-sn-glycerol-3-phosphate acyltransferase beta (Agpat2)
5. Water + PA(19:0/a-21:0) => DG(19:0/a-21:0/0:0) + Phosphate; enzyme: Phosphatidate phosphatase LPIN1 (Lpin1)
6. DG(19:0/a-21:0/0:0) + Anteisopentadecanoyl-CoA => Coenzyme A + TG(19:0/a-21:0/a-15:0); enzyme: Diacylglycerol O-acyltransferase 1 (Dgat1)

## Linked pathways
Glycolysis via Dihydroxyacetone phosphate

## Proteins
Diacylglycerol O-acyltransferase 1 (Dgat1, Q9Z2A7); Glycerol-3-phosphate acyltransferase 1, mitochondrial (Gpam, Q61586); Phosphatidate phosphatase LPIN1 (Lpin1, Q91ZP3); 1-acyl-sn-glycerol-3-phosphate acyltransferase beta (Agpat2, Q8K3K7); Glycerol-3-phosphate dehydrogenase [NAD(+)], cytoplasmic (Gpd1, P13707)

## Metabolites
Anteisoheneicosanoyl-CoA; Anteisopentadecanoyl-CoA; Coenzyme A; DG(19:0/a-21:0/0:0); Dihydroxyacetone phosphate; Glycerol 3-phosphate; Hydrogen Ion; LPA(19:0/0:0); NAD; NADH; Nonadecanoyl-CoA; PA(19:0/a-21:0); Phosphate; TG(19:0/a-21:0/a-15:0); Water

## References
PMID 8944226